# Valine, leucine and isoleucine biosynthesis - Chlamydia trachomatis Ia/SotonIa3
KEGG pathway ctrj00290
Organism: Chlamydia trachomatis Ia/SotonIa3 (Prokaryotes > Bacteria > Chlamydiota > Chlamydia)
Projected from a reference pathway through KEGG orthologs, so not all of it need apply to this organism.
Class: Metabolism > Amino acid metabolism

[Reactions]
* 3-Methyl-2-oxobutanoic acid => L-Valine. L-Valine + H2O + NAD+ <=> 3-Methyl-2-oxobutanoic acid + Ammonia + NADH + H+ (R01434, EC 1.4.1.9). Catalysed by leucine dehydrogenase: SOTONIA3_00829.
* (S)-3-Methyl-2-oxopentanoic acid => L-Isoleucine. L-Isoleucine + NAD+ + H2O <=> (S)-3-Methyl-2-oxopentanoic acid + Ammonia + NADH + H+ (R02196, EC 1.4.1.9). Catalysed by leucine dehydrogenase: SOTONIA3_00829.
* L-Leucine <=> 4-Methyl-2-oxopentanoate. L-Leucine + H2O + NAD+ <=> 4-Methyl-2-oxopentanoate + Ammonia + NADH + H+ (R01088, EC 1.4.1.9). Catalysed by leucine dehydrogenase: SOTONIA3_00829.
